AGORA2 Escherichia coli LCT EC106: Pyruvate metabolism
Organism: Escherichia coli LCT EC106
34 reactions and 78 genes.

1. S-(2-Hydroxyacyl)glutathione hydrolase (2HAGH)
   Water + S-(2-Hydroxyacyl)glutathione <-> 2-Hydroxy carboxylate + Reduced glutathione  (cytosol)
   Genes: WP_001327408.1

2. Lactoylglutathione Lyase (LGTHL), EC 4.4.1.5
   Reduced glutathione + methylglyoxal -> (R)-S-lactoylglutathionate(1-)  (cytosol)
   Genes: WP_001237802.1 or UW5_RS0109180

3. Hydroxyacylglutathione Hydrolase (GLYOX), EC 3.1.2.6
   Water + (R)-S-lactoylglutathionate(1-) -> Reduced glutathione + proton + D-lactate  (cytosol)
   Genes: (UW5_RS0114840 or WP_001052735.1) or WP_001327408.1

4. D-Lactate dehydrogenase irreversible (D_LACD), EC 1.1.2.4, 1.1.2.5
   2 Ferricytochrome c + D-lactate -> 2 Ferrocytochrome C + 2 proton + Pyruvate  (cytosol)
   Genes: UW5_RS0102185 or WP_000097371.1 or UW5_RS0107870

5. 2-aceto-2-hydroxybutanoate synthase (ACHBS), EC 2.2.1.6
   2-Oxobutanoate + proton + Pyruvate -> (S)-2-Aceto-2-hydroxybutanoate + Carbon dioxide  (cytosol)
   Genes: WP_000168476.1 or WP_000751634.1 or WP_001315617.1

6. D-Lactate Dehydrogenase (LDH_D), EC 1.1.1.28
   D-lactate + Nicotinamide adenine dinucleotide <-> proton + Nicotinamide adenine dinucleotide - reduced + Pyruvate  (cytosol)
   Genes: (WP_000097371.1 or UW5_RS0102185 or UW5_RS0107870) or (UW5_RS0107870 or WP_000097371.1 or UW5_RS0102185)

7. pyruvate formate lyase (PFL), EC 2.3.1.54
   Coenzyme A + Pyruvate -> Acetyl-CoA + Formate  (cytosol)
   Genes: (UW5_RS0118280 or UW5_RS0121975 or UW5_RS0119605) or (UW5_RS0119610 or UW5_RS0120000 or UW5_RS0118285)

8. acetaldehyde dehydrogenase (acetylating) (ACALD), EC 1.2.1.10
   Acetaldehyde + Coenzyme A + Nicotinamide adenine dinucleotide <-> Acetyl-CoA + proton + Nicotinamide adenine dinucleotide - reduced  (cytosol)
   Genes: UW5_RS0103730 or UW5_RS0107320

9. Acetyl-CoA:carbon-dioxide ligase (ADP-forming) (ACCOACL), EC 6.4.1.2
   Acetyl-CoA + Carboxybiotin-carboxyl-carrier protein -> Holocarboxylase (biotin covalent bound to Lys residue of apoC) + Malonyl-CoA  (cytosol)
   Genes: UW5_RS0103175 and UW5_RS0114720

10. Pyruvate-flavodoxin oxidoreductase (EC 1.2.7.-) (POR4), EC 1.2.7.1
   Acetyl-CoA + Carbon dioxide + Reduced ferredoxin <-> Coenzyme A + Oxidized ferredoxin + proton + Pyruvate  (cytosol)
   Genes: UW5_RS0107855

11. pyruvate oxidase (POX), EC 1.2.2.2
   Water + Pyruvate + Ubiquinone-8 -> Acetate + Carbon dioxide + Ubiquinol-8  (cytosol)
   Genes: UW5_RS0119845

12. acetate kinase (ACKr), EC 2.7.2.1
   Acetate + ATP <-> Acetyl phosphate + ADP  (cytosol)
   Genes: (WP_000095707.1 or UW5_RS0103080 or UW5_RS0121980) or (WP_001298325.1 or UW5_RS0121980)

13. acylphosphatase (2) (ACYP_2), EC 3.6.1.7
   Acetyl phosphate + Water -> Acetate + proton + hydrogenphosphate  (cytosol)
   Genes: UW5_RS0120300

14. Pyrophosphate:acetate phosphotransferase (PPIACPT)
   Acetate + Diphosphate -> Acetyl phosphate + hydrogenphosphate  (cytosol)
   Genes: WP_000661611.1 or UW5_RS0112830 or UW5_RS0123715 or UW5_RS0100710 or WP_000037984.1 or WP_000855367.1 or WP_000240546.1 or WP_000428627.1 or UW5_RS0117625

15. phosphotransacetylase (PTAr), EC 2.3.1.8
   Acetyl-CoA + hydrogenphosphate <-> Acetyl phosphate + Coenzyme A  (cytosol)
   Genes: WP_000584522.1 or UW5_RS0103085 or WP_000086709.1

16. pyruvate oxidase (PYROX), EC 1.2.3.3
   proton + O2 + hydrogenphosphate + Pyruvate -> Acetyl phosphate + Carbon dioxide + Hydrogen peroxide  (cytosol)
   Genes: WP_000815365.1

17. Formate-hydrogen lyase (FHL), EC 1.2.1.2, 1.12.1.2
   Formate + proton -> Carbon dioxide + Hydrogen  (cytosol)

18. D-lactate dehydrogenase (LDH_D2), EC 1.1.2.4
   D-lactate + Ubiquinone-8 -> Pyruvate + Ubiquinol-8  (cytosol)
   Genes: UW5_RS0107870 or WP_000097371.1 or UW5_RS0102185

19. L-Citramalyl-CoA hydro-lyase (3SCITMCOAHL)
   (3S)-citramalyl-CoA(5-) <-> Water + itaconyl-CoA(5-)  (cytosol)
   Genes: UW5_RS0116915

20. aldehyde dehydrogenase (aminoacetaldehyde, nad[c]) (AACGLYDH), EC 1.2.1.3
   Aminoacetaldehyde + Water + Nicotinamide adenine dinucleotide <-> Glycine + 2 proton + Nicotinamide adenine dinucleotide - reduced  (cytosol)
   Genes: WP_001075697.1 or WP_000153502.1 or WP_000115964.1 or WP_000183973.1

21. (R)-Acetoin racemase (ACTNR)
   (R)-Acetoin <-> (S)-Acetoin  (cytosol)
   Genes: UW5_RS0115185 or WP_000816280.1

22. (S)-alpha-hydroxyglutarate dehydrogenase (AHGDH)
   Nicotinamide adenine dinucleotide + (S)-2-Hydroxyglutarate <-> 2-Oxoglutarate + proton + Nicotinamide adenine dinucleotide - reduced  (cytosol)
   Genes: WP_001305290.1

23. 2-Oxogluterate synthase (AKGS), EC 1.2.4.2, 1.8.1.4, 2.3.1.61
   Carbon dioxide + Nicotinamide adenine dinucleotide - reduced + Succinyl-CoA -> 2-Oxoglutarate + Coenzyme A + Nicotinamide adenine dinucleotide  (cytosol)
   Genes: (UW5_RS0119110 or UW5_RS0111740 or WP_001304713.1) or UW5_RS0111750 or (UW5_RS0119115 or UW5_RS0111745)

24. alcohol dehydrogenase (glycerol) (ALCD19), EC 1.1.1.1
   D-Glyceraldehyde + proton + Nicotinamide adenine dinucleotide - reduced <-> Glycerol + Nicotinamide adenine dinucleotide  (cytosol)
   Genes: WP_000234746.1 or UW5_RS0107320 or UW5_RS0123725 or UW5_RS0118925 or UW5_RS0116285 or UW5_RS0112895 or UW5_RS0117895 or WP_000737369.1 or UW5_RS0108260

25. Dihydroxyacetone phosphotransferase (DHAPT), EC 2.7.1.121
   glycerone + Phosphoenolpyruvate -> Dihydroxyacetone phosphate + Pyruvate  (cytosol)
   Genes: UW5_RS0107085 or UW5_RS0107085 or UW5_RS0107085 or UW5_RS0107090 or UW5_RS0107085 or UW5_RS0107095

26. Methylglyoxal Synthase (MGSA), EC 4.2.3.3
   Dihydroxyacetone phosphate -> methylglyoxal + hydrogenphosphate  (cytosol)
   Genes: UW5_RS0120275 or WP_001295939.1

27. Lactaldehyde Dehydrogenase (LCADi), EC 1.2.1.22
   Water + (S)-lactaldehyde + Nicotinamide adenine dinucleotide -> 2 proton + L-lactate + Nicotinamide adenine dinucleotide - reduced  (cytosol)
   Genes: UW5_RS0116275 or UW5_RS0107945

28. S lactate acetaldehyde lyase formate forming (LACL)
   L-lactate -> Acetaldehyde + Formate  (cytosol)
   Genes: UW5_RS0113675

29. L-Lactate dehydrogenase, irreversible (L_LACD)
   2 Ferricytochrome c + L-lactate -> 2 Ferrocytochrome C + 2 proton + Pyruvate  (cytosol)
   Genes: UW5_RS0116360

30. L-Lactate dehydrogenase (ubiquinone) (L_LACD2), EC 1.1.2.3
   L-lactate + Ubiquinone-8 -> Pyruvate + Ubiquinol-8  (cytosol)
   Genes: UW5_RS0116360

31. L-Lactate dehydrogenase (menaquinone) (L_LACD3), EC 1.1.2.3
   L-lactate + Menaquinone 8 -> Menaquinol 8 + Pyruvate  (cytosol)
   Genes: UW5_RS0116360

32. Lactaldehyde reductase (glycolaldehyde) (LCAR2)
   glycolaldehyde + proton + Nicotinamide adenine dinucleotide - reduced <-> 1,2-Ethanediol + Nicotinamide adenine dinucleotide  (cytosol)
   Genes: UW5_RS0105175 or WP_001350150.1

33. Malic Enzyme (NADP) (ME2), EC 1.1.1.40
   L-malate + Nicotinamide adenine dinucleotide phosphate -> Carbon dioxide + Nicotinamide adenine dinucleotide phosphate - reduced + Pyruvate  (cytosol)
   Genes: UW5_RS0103770 or WP_000342651.1

34. phosphoenolpyruvate carboxylase (PPC), EC 4.1.1.31
   Carbon dioxide + Water + Phosphoenolpyruvate -> proton + Oxaloacetate + hydrogenphosphate  (cytosol)
   Genes: WP_001005579.1 or UW5_RS0118305